# De Novo Triacylglycerol Biosynthesis TG(18:2(9Z,12Z)/22:5(7Z,10Z,13Z,16Z,19Z)/18:3(9Z,12Z,15Z)) (SMP0024406, PW025281)

Organism: Homo sapiens
Category: Metabolite Pathway / Metabolic

## Summary
A triglyceride (TG, triacylglycerol, TAG, or triacylglyceride) is an ester derived from glycerol and three fatty acids. Triglycerides are the main constituents of body fat in humans and other animals, as well as vegetable fat. They are also present in the blood to enable the bidirectional transference of adipose fat and blood glucose from the liver, and are a major component of human skin oils. (Wikipedia) De novo biosynthesis of triglycerides is also known as the phosphatidic acid pathway, and it is mainly associated with the liver and adipose tissue. All membrane-localized enzymes are coloured dark green in the image. First, dihydroxyacetone phosphate (or glycerone phosphate) from glycolysis is used by the cytosolic enzyme glycerol-3-phosphate dehydrogenase [NAD(+)] to synthesize sn-glycerol 3-phosphate. Second, the mitochondrial outer membrane enzyme glycerol-3-phosphate acyltransferase esterifies an acyl-group to the sn-1 position of sn-glycerol 3-phosphate to form 1-acyl-sn-glycerol 3-phosphate (lysophosphatidic acid or LPA). The next three steps are localized to the endoplasmic reticulum membrane. The enzyme 1-acyl-sn-glycerol-3-phosphate acyltransferase converts LPA into phosphatidic acid (1,2-diacyl-sn-glycerol 3-phosphate) by esterifying an acyl-group to the sn-2 position of the glycerol backbone. Next, magnesium-dependent phosphatidate phosphatase catalyzes the conversion of phosphatidic acid into diacylglycerol. Last, the enzyme diacylglycerol O-acyltransferase synthesizes triacylglycerol from diacylglycerol and a fatty acyl-CoA.

## Steps
1. NADH + Dihydroxyacetone phosphate + Hydrogen Ion => NAD + Glycerol 3-phosphate; enzyme: Glycerol-3-phosphate dehydrogenase [NAD(+)], cytoplasmic (GPD1)
2. Linoleoyl-CoA + Glycerol 3-phosphate => Coenzyme A + LPA(18:2(9Z,12Z)/0:0); enzyme: Glycerol-3-phosphate acyltransferase 1, mitochondrial (GPAM)
3. Clupanodonoyl-CoA + LPA(18:2(9Z,12Z)/0:0) => Coenzyme A + PA(18:2(9Z,12Z)/22:5(7Z,10Z,13Z,16Z,19Z)); enzyme: 1-acyl-sn-glycerol-3-phosphate acyltransferase alpha (AGPAT1)
4. PA(18:2(9Z,12Z)/22:5(7Z,10Z,13Z,16Z,19Z)) + Water => Phosphate + DG(18:2(9Z,12Z)/22:5(7Z,10Z,13Z,16Z,19Z)/0:0); enzyme: Phosphatidate phosphatase LPIN1 (LPIN1)
5. alpha-Linolenoyl-CoA + DG(18:2(9Z,12Z)/22:5(7Z,10Z,13Z,16Z,19Z)/0:0) => Coenzyme A + TG(18:2(9Z,12Z)/22:5(7Z,10Z,13Z,16Z,19Z)/18:3(9Z,12Z,15Z)); enzyme: Diacylglycerol O-acyltransferase 1 (DGAT1)

## Linked pathways
Glycolysis via Dihydroxyacetone phosphate

## Proteins
Glycerol-3-phosphate acyltransferase 1, mitochondrial (GPAM, Q9HCL2); Glycerol-3-phosphate dehydrogenase [NAD(+)], cytoplasmic (GPD1, P21695); 1-acyl-sn-glycerol-3-phosphate acyltransferase alpha (AGPAT1, Q99943); Diacylglycerol O-acyltransferase 1 (DGAT1, O75907); Phosphatidate phosphatase LPIN1 (LPIN1, Q14693)

## Metabolites
Clupanodonoyl-CoA; Coenzyme A; DG(18:2(9Z,12Z)/22:5(7Z,10Z,13Z,16Z,19Z)/0:0); Dihydroxyacetone phosphate; Glycerol 3-phosphate; Hydrogen Ion; LPA(18:2(9Z,12Z)/0:0); Linoleoyl-CoA; NAD; NADH; PA(18:2(9Z,12Z)/22:5(7Z,10Z,13Z,16Z,19Z)); Phosphate; TG(18:2(9Z,12Z)/22:5(7Z,10Z,13Z,16Z,19Z)/18:3(9Z,12Z,15Z)); Water; alpha-Linolenoyl-CoA

## References
PMID 18238778, PMID 21873652, PMID 16214399, PMID 8944226, PMID 24549054, PMID 7772607, PMID 14702039, PMID 17974005